Rhodopseudomonas_palustris_CGA009_SEED_model (yw595/SEED): Pyridoxin (Vitamin B6) Biosynthesis
Organism: Rhodopseudomonas palustris CGA009
9 reactions and 6 genes.

reaction | equation | compartment | EC | gene rule | PMID
rxn00124: ATP:pyridoxal 5'-phosphotransferase | ATP + Pyridoxal ⇌ ADP + Pyridoxal phosphate | cytosol | 2.7.1.35 | peg.2785 | -
rxn01331: D-erythrose 4-phosphate:NAD+ oxidoreductase | H2O + NAD + D-Erythrose4-phosphate ⇌ NADH + 2 H+ + 4-Phosphoerythronate | cytosol | 1.2.1.72 | peg.941 | -
rxn01807: ATP:pyridoxal 5'-phosphotransferase | ATP + PM ⇌ ADP + Pyridoxamine phosphate | cytosol | 2.7.1.35 | peg.2785 | -
rxn00208: Pyridoxamine-5'-phosphate:oxygen oxidoreductase (deaminating) | H2O + O2 + Pyridoxamine phosphate → NH3 + Pyridoxal phosphate + H2O2 | cytosol | 1.4.3.5 | peg.1191 | -
rxn01396: ATP:pyridoxal 5'-phosphotransferase | ATP + Pyridoxol ⇌ ADP + Pyridoxine phosphate | cytosol | 2.7.1.-, 2.7.1.35 | peg.2785 | -
rxn00209: Pyridoxine 5-phosphate:oxygen oxidoreductase (deaminating) | O2 + Pyridoxine phosphate → Pyridoxal phosphate + H2O2 | cytosol | 1.4.3.5 | peg.1191 | -
rxn03445: O-Phospho-4-hydroxy-L-threonine:2-oxoglutarate aminotransferase | 2-Oxoglutarate + 4-(Phosphonooxy)-threonine ⇌ L-Glutamate + 2-Oxo-3-hydroxy-4-phosphobutanoate | cytosol | 2.6.1.52 | peg.4288 | -
rxn04070: pyridoxine 5'-phosphate synthase | 1-deoxy-D-xylulose5-phosphate + 3-Amino-2-oxopropyl phosphate → 2 H2O + Phosphate + 2 H+ + Pyridoxine phosphate | cytosol | 2.6.99.2 | peg.2679 | -
rxn03951: NAD-dependent threonine 4-phosphate dehydrogenase | NAD + 4-(Phosphonooxy)-threonine ⇌ NADH + H+ + 2-Amino-3-oxo-4-phosphonooxybutyrate | cytosol | 1.1.1.262 | peg.3047 | -

Genes: peg.2785, peg.941, peg.1191, peg.4288, peg.2679, peg.3047